One subsystem of Generated by homology with MetaCyc database (JunGeng/Microbiota-D3), a genome-scale metabolic model of an organism or community that the file does not name: 3 reactions and 6 genes.

reaction | equation | compartment | EC | gene rule | PMID
guanosine phosphorylase | guanosine + phosphate <-> guanine + alpha-D-ribose-1-phosphate | system | 2.4.2.15, 2.4.2.1 | WP_002572846.1 or WP_002574758.1 or WP_002576761.1 or WP_002577155.1 | -
adenosine phosphorylase | adenosine + phosphate <-> adenine + alpha-D-ribose-1-phosphate | system | 2.4.2.1 | WP_002572846.1 or WP_002574758.1 | -
uridine phosphorylase | phosphate + uridine <-> alpha-D-ribose-1-phosphate + uracil | system | 2.4.2.2, 2.4.2.3 | WP_002567762.1 or WP_002575021.1 | -

Subsystem: nucleoside and nucleotide degradation (archaea)